Transport, extracellular in Erysipelatoclostridium nov ERR2221240
Subsystem of AGORA2 Erysipelatoclostridium nov ERR2221240, a genome-scale metabolic model of Erysipelatoclostridium nov ERR2221240, version 2.01. It holds 98 reactions and 76 genes.

1. 1,2 diacylglycerol transport (extracellular to cytoplasm, n-C18:0)
   1,2-Diacyl-sn-glycerol (dioctadecanoyl, n-C18:0) [extracellular space] → 1,2-Diacyl-sn-glycerol (dioctadecanoyl, n-C18:0) [cytosol]

2. Acetaldehyde Reversible Transport
   Acetaldehyde [extracellular space] ⇌ Acetaldehyde [cytosol]

3. N-Acetyl-D-glucosamine transport via PEP:Pyr PTS, EC 2.7.1.69
   N-acetyl-D-glucosamine [extracellular space] + Phosphoenolpyruvate [cytosol] → N-acetyl-D-glucosamine 6-phosphate(2-) [cytosol] + Pyruvate [cytosol]
   Genes: ERR2221240.contigs.RAST.CDS.2410 and ERR2221240.contigs.RAST.CDS.710 and ERR2221240.contigs.RAST.CDS.710 and unknown gene

4. Adenosylcobalamin transport via ABC system
   Adenosylcobalamin [extracellular space] + ATP [cytosol] + Water [cytosol] → Adenosylcobalamin [cytosol] + ADP [cytosol] + proton [cytosol] + hydrogenphosphate [cytosol]
   Genes: ERR2221240.contigs.RAST.CDS.2155 and unknown gene and ERR2221240.contigs.RAST.CDS.2154

5. L-alanyl-L-aspartate transport via ABC system
   L-alanyl-L-aspartate [extracellular space] + ATP [cytosol] + Water [cytosol] → ADP [cytosol] + L-alanyl-L-aspartate [cytosol] + proton [cytosol] + hydrogenphosphate [cytosol]
   Genes: (ERR2221240.contigs.RAST.CDS.731 or ERR2221240.contigs.RAST.CDS.792) or ERR2221240.contigs.RAST.CDS.733 or (ERR2221240.contigs.RAST.CDS.791 or ERR2221240.contigs.RAST.CDS.732) or (ERR2221240.contigs.RAST.CDS.730 or ERR2221240.contigs.RAST.CDS.788 or ERR2221240.contigs.RAST.CDS.2340)

6. L-alanyl-L-glutamine transport via ABC system
   L-alanyl-L-glutamine [extracellular space] + ATP [cytosol] + Water [cytosol] → ADP [cytosol] + L-alanyl-L-glutamine [cytosol] + proton [cytosol] + hydrogenphosphate [cytosol]
   Genes: (ERR2221240.contigs.RAST.CDS.731 or ERR2221240.contigs.RAST.CDS.792) or ERR2221240.contigs.RAST.CDS.733 or (ERR2221240.contigs.RAST.CDS.791 or ERR2221240.contigs.RAST.CDS.732) or (ERR2221240.contigs.RAST.CDS.730 or ERR2221240.contigs.RAST.CDS.788 or ERR2221240.contigs.RAST.CDS.2340)

7. L-alanyl-L-glutamate transport via ABC system
   L-alanyl-L-glutamate [extracellular space] + ATP [cytosol] + Water [cytosol] → ADP [cytosol] + L-alanyl-L-glutamate [cytosol] + proton [cytosol] + hydrogenphosphate [cytosol]
   Genes: (ERR2221240.contigs.RAST.CDS.792 or ERR2221240.contigs.RAST.CDS.731) or ERR2221240.contigs.RAST.CDS.733 or (ERR2221240.contigs.RAST.CDS.791 or ERR2221240.contigs.RAST.CDS.732) or (ERR2221240.contigs.RAST.CDS.2340 or ERR2221240.contigs.RAST.CDS.788 or ERR2221240.contigs.RAST.CDS.730)

8. L-alanylglycine transport via ABC system
   L-alanylglycine [extracellular space] + ATP [cytosol] + Water [cytosol] → ADP [cytosol] + L-alanylglycine [cytosol] + proton [cytosol] + hydrogenphosphate [cytosol]
   Genes: (ERR2221240.contigs.RAST.CDS.731 or ERR2221240.contigs.RAST.CDS.792) or ERR2221240.contigs.RAST.CDS.733 or (ERR2221240.contigs.RAST.CDS.732 or ERR2221240.contigs.RAST.CDS.791) or (ERR2221240.contigs.RAST.CDS.730 or ERR2221240.contigs.RAST.CDS.2340 or ERR2221240.contigs.RAST.CDS.788)

9. L-alanyl-L-histidine transport via ABC system
   L-alanyl-L-histidine [extracellular space] + ATP [cytosol] + Water [cytosol] → ADP [cytosol] + L-alanyl-L-histidine [cytosol] + proton [cytosol] + hydrogenphosphate [cytosol]
   Genes: (ERR2221240.contigs.RAST.CDS.731 or ERR2221240.contigs.RAST.CDS.792) or ERR2221240.contigs.RAST.CDS.733 or (ERR2221240.contigs.RAST.CDS.732 or ERR2221240.contigs.RAST.CDS.791) or (ERR2221240.contigs.RAST.CDS.2340 or ERR2221240.contigs.RAST.CDS.788 or ERR2221240.contigs.RAST.CDS.730)

10. L-alanyl-L-leucine transport via ABC system
   L-alanyl-L-leucine [extracellular space] + ATP [cytosol] + Water [cytosol] → ADP [cytosol] + L-alanyl-L-leucine [cytosol] + proton [cytosol] + hydrogenphosphate [cytosol]
   Genes: (ERR2221240.contigs.RAST.CDS.792 or ERR2221240.contigs.RAST.CDS.731) or ERR2221240.contigs.RAST.CDS.733 or (ERR2221240.contigs.RAST.CDS.732 or ERR2221240.contigs.RAST.CDS.791) or (ERR2221240.contigs.RAST.CDS.2340 or ERR2221240.contigs.RAST.CDS.788 or ERR2221240.contigs.RAST.CDS.730)

11. L-alanyl-L-threonine transport via ABC system
   L-alanyl-L-threonine [extracellular space] + ATP [cytosol] + Water [cytosol] → ADP [cytosol] + L-alanyl-L-threonine [cytosol] + proton [cytosol] + hydrogenphosphate [cytosol]
   Genes: (ERR2221240.contigs.RAST.CDS.731 or ERR2221240.contigs.RAST.CDS.792) or ERR2221240.contigs.RAST.CDS.733 or (ERR2221240.contigs.RAST.CDS.791 or ERR2221240.contigs.RAST.CDS.732) or (ERR2221240.contigs.RAST.CDS.730 or ERR2221240.contigs.RAST.CDS.788 or ERR2221240.contigs.RAST.CDS.2340)

12. Alanine-Sodium symporter
   L-alanine [extracellular space] + Sodium [extracellular space] ⇌ L-alanine [cytosol] + Sodium [cytosol]
   Genes: ERR2221240.contigs.RAST.CDS.1653

13. arbutin transport via PEP:Pyr PTS
   Arbutin [extracellular space] + Phosphoenolpyruvate [cytosol] → Arbutin 6-phosphate [cytosol] + Pyruvate [cytosol]
   Genes: unknown genes and ERR2221240.contigs.RAST.CDS.2410 and unknown genes

14. L-arabinose transport via ABC system, EC 3.6.3.17
   L-arabinose [extracellular space] + ATP [cytosol] + Water [cytosol] → ADP [cytosol] + L-arabinose [cytosol] + proton [cytosol] + hydrogenphosphate [cytosol]
   Genes: ERR2221240.contigs.RAST.CDS.780

15. Biotin transport via ABC system
   ATP [cytosol] + Biotin [extracellular space] + Water [cytosol] → ADP [cytosol] + Biotin [cytosol] + proton [cytosol] + hydrogenphosphate [cytosol]
   Genes: ERR2221240.contigs.RAST.CDS.668 or ERR2221240.contigs.RAST.CDS.1890

16. Calcium transport via proton antiport, irreversible
   calcium(2+) [extracellular space] + proton [cytosol] → calcium(2+) [cytosol] + proton [extracellular space]

17. Cob(1)alamin transport via ABC system, EC 3.6.3.33
   ATP [cytosol] + Cob(I)alamin [extracellular space] + Water [cytosol] → ADP [cytosol] + Cob(I)alamin [cytosol] + proton [cytosol] + hydrogenphosphate [cytosol]
   Genes: unknown genes and ERR2221240.contigs.RAST.CDS.2154 and ERR2221240.contigs.RAST.CDS.2155

18. Cob(II)alamin transport via ABC system
   ATP [cytosol] + Cob(II)alamin [extracellular space] + Water [cytosol] → ADP [cytosol] + Cob(II)alamin [cytosol] + proton [cytosol] + hydrogenphosphate [cytosol]
   Genes: ERR2221240.contigs.RAST.CDS.2155 and unknown gene and ERR2221240.contigs.RAST.CDS.2154

19. cadmium transport out via ABC system, EC 3.6.3.3, 3.6.3.46
   ATP [cytosol] + Cadmium [cytosol] + Water [cytosol] → ADP [cytosol] + Cadmium [extracellular space] + proton [cytosol] + hydrogenphosphate [cytosol]
   Genes: ERR2221240.contigs.RAST.CDS.2106 or ERR2221240.contigs.RAST.CDS.2107 or ERR2221240.contigs.RAST.CDS.2110 or ERR2221240.contigs.RAST.CDS.1812

20. cellobiose transport via PEPPyr PTS
   cellobiose [extracellular space] + Phosphoenolpyruvate [cytosol] → 6-Phospho-beta-D-glucosyl-(1,4)-D-glucose [cytosol] + Pyruvate [cytosol]
   Genes: (unknown gene and ERR2221240.contigs.RAST.CDS.1387) or (ERR2221240.contigs.RAST.CDS.1038 or ERR2221240.contigs.RAST.CDS.1251 or ERR2221240.contigs.RAST.CDS.1250)

21. L-cysteinylglycine transport via ABC system
   ATP [cytosol] + L-cysteinylglycine [extracellular space] + Water [cytosol] → ADP [cytosol] + L-cysteinylglycine [cytosol] + proton [cytosol] + hydrogenphosphate [cytosol]
   Genes: (ERR2221240.contigs.RAST.CDS.731 or ERR2221240.contigs.RAST.CDS.792) or ERR2221240.contigs.RAST.CDS.733 or (ERR2221240.contigs.RAST.CDS.791 or ERR2221240.contigs.RAST.CDS.732) or (ERR2221240.contigs.RAST.CDS.730 or ERR2221240.contigs.RAST.CDS.788 or ERR2221240.contigs.RAST.CDS.2340)

22. CO2 Transporter via Diffusion
   Carbon dioxide [extracellular space] ⇌ Carbon dioxide [cytosol]

23. cobalt transport in/out via permease (no H+)
   Co2+ [cytosol] ⇌ Co2+ [extracellular space]

24. chromate transport out via proton antiport
   chromate [cytosol] + proton [extracellular space] ⇌ chromate [extracellular space] + proton [cytosol]
   Genes: ERR2221240.contigs.RAST.CDS.2353

25. M-diaminopimelic acid ABC transport
   meso-2,6-Diaminoheptanedioate [extracellular space] + ATP [cytosol] + Water [cytosol] → meso-2,6-Diaminoheptanedioate [cytosol] + ADP [cytosol] + proton [cytosol] + hydrogenphosphate [cytosol]

26. D-Lactate Transport via Proton Symport
   proton [extracellular space] + D-lactate [extracellular space] ⇌ proton [cytosol] + D-lactate [cytosol]

27. ethanol reversible transport via proton symport
   Ethanol [extracellular space] + proton [extracellular space] ⇌ Ethanol [cytosol] + proton [cytosol]

28. iron (II) transport via ABC system
   ATP [cytosol] + Fe2+ [extracellular space] + Water [cytosol] → ADP [cytosol] + Fe2+ [cytosol] + proton [cytosol] + hydrogenphosphate [cytosol]
   Genes: ERR2221240.contigs.RAST.CDS.2190 or ERR2221240.contigs.RAST.CDS.205

29. iron (III) transport via ABC system, EC 3.6.3.30
   ATP [cytosol] + Fe3+ [extracellular space] + Water [cytosol] → ADP [cytosol] + Fe3+ [cytosol] + proton [cytosol] + hydrogenphosphate [cytosol]

30. Folate Transport via Proton Symport
   Folate [extracellular space] + proton [extracellular space] ⇌ Folate [cytosol] + proton [cytosol]

31. formate transport in via proton symport
   Formate [extracellular space] + proton [extracellular space] ⇌ Formate [cytosol] + proton [cytosol]
   Genes: ERR2221240.contigs.RAST.CDS.1915

32. D-fructose transport via PEP:Pyr PTS
   D-Fructose [extracellular space] + Phosphoenolpyruvate [cytosol] → D-Fructose 1-phosphate [cytosol] + Pyruvate [cytosol]
   Genes: (ERR2221240.contigs.RAST.CDS.760 or ERR2221240.contigs.RAST.CDS.2113 or ERR2221240.contigs.RAST.CDS.387) and ERR2221240.contigs.RAST.CDS.2410 and (ERR2221240.contigs.RAST.CDS.760 or ERR2221240.contigs.RAST.CDS.2113 or ERR2221240.contigs.RAST.CDS.387) and (ERR2221240.contigs.RAST.CDS.760 or ERR2221240.contigs.RAST.CDS.2113 or ERR2221240.contigs.RAST.CDS.387) and unknown gene

33. Galactitol transport via PEP:Pyr PTS
   galactitol [extracellular space] + Phosphoenolpyruvate [cytosol] → Galactitol 1-phosphate [cytosol] + Pyruvate [cytosol]
   Genes: unknown genes and ERR2221240.contigs.RAST.CDS.2410 and unknown gene

34. D-glucosamine transport via PEP:Pyr PTS
   D-Glucosamine [extracellular space] + Phosphoenolpyruvate [cytosol] → D-Glucosamine 6-phosphate [cytosol] + Pyruvate [cytosol]
   Genes: ERR2221240.contigs.RAST.CDS.2410 and unknown gene

35. D-glucose transport via ABC system, EC 3.6.3.17
   ATP [cytosol] + D-glucose [extracellular space] + Water [cytosol] → ADP [cytosol] + D-glucose [cytosol] + proton [cytosol] + hydrogenphosphate [cytosol]
   Genes: ERR2221240.contigs.RAST.CDS.780

36. D-glucose transport via PEP:Pyr PTS
   D-glucose [extracellular space] + Phosphoenolpyruvate [cytosol] → D-Glucose 6-phosphate [cytosol] + Pyruvate [cytosol]
   Genes: (ERR2221240.contigs.RAST.CDS.709 and unknown genes or (ERR2221240.contigs.RAST.CDS.2410 and ERR2221240.contigs.RAST.CDS.709 and unknown genes or (ERR2221240.contigs.RAST.CDS.1402 and ERR2221240.contigs.RAST.CDS.1402)

37. Glycyl-L-asparagine transport via ABC system
   ATP [cytosol] + Glycyl-L-asparagine [extracellular space] + Water [cytosol] → ADP [cytosol] + Glycyl-L-asparagine [cytosol] + proton [cytosol] + hydrogenphosphate [cytosol]
   Genes: (ERR2221240.contigs.RAST.CDS.792 or ERR2221240.contigs.RAST.CDS.731) or ERR2221240.contigs.RAST.CDS.733 or (ERR2221240.contigs.RAST.CDS.791 or ERR2221240.contigs.RAST.CDS.732) or (ERR2221240.contigs.RAST.CDS.788 or ERR2221240.contigs.RAST.CDS.2340 or ERR2221240.contigs.RAST.CDS.730)

38. Glycyl-L-aspartate transport via ABC system
   ATP [cytosol] + Glycyl-L-aspartate [extracellular space] + Water [cytosol] → ADP [cytosol] + Glycyl-L-aspartate [cytosol] + proton [cytosol] + hydrogenphosphate [cytosol]
   Genes: (ERR2221240.contigs.RAST.CDS.731 or ERR2221240.contigs.RAST.CDS.792) or ERR2221240.contigs.RAST.CDS.733 or (ERR2221240.contigs.RAST.CDS.791 or ERR2221240.contigs.RAST.CDS.732) or (ERR2221240.contigs.RAST.CDS.2340 or ERR2221240.contigs.RAST.CDS.788 or ERR2221240.contigs.RAST.CDS.730)

39. Glycine betaine transport via ABC system
   ATP [cytosol] + glycine betaine [extracellular space] + Water [cytosol] → ADP [cytosol] + glycine betaine [cytosol] + proton [cytosol] + hydrogenphosphate [cytosol]
   Genes: ERR2221240.contigs.RAST.CDS.1730

40. Gly-Cys ABC transporter
   ATP [cytosol] + Gly-Cys [extracellular space] + Water [cytosol] → ADP [cytosol] + Gly-Cys [cytosol] + proton [cytosol] + hydrogenphosphate [cytosol]
   Genes: (ERR2221240.contigs.RAST.CDS.792 or ERR2221240.contigs.RAST.CDS.731) or ERR2221240.contigs.RAST.CDS.733 or (ERR2221240.contigs.RAST.CDS.732 or ERR2221240.contigs.RAST.CDS.791) or (ERR2221240.contigs.RAST.CDS.788 or ERR2221240.contigs.RAST.CDS.2340 or ERR2221240.contigs.RAST.CDS.730)

41. Glycyl-L-glutamine transport via ABC system
   ATP [cytosol] + Glycyl-L-glutamine [extracellular space] + Water [cytosol] → ADP [cytosol] + Glycyl-L-glutamine [cytosol] + proton [cytosol] + hydrogenphosphate [cytosol]
   Genes: (ERR2221240.contigs.RAST.CDS.792 or ERR2221240.contigs.RAST.CDS.731) or ERR2221240.contigs.RAST.CDS.733 or (ERR2221240.contigs.RAST.CDS.791 or ERR2221240.contigs.RAST.CDS.732) or (ERR2221240.contigs.RAST.CDS.2340 or ERR2221240.contigs.RAST.CDS.788 or ERR2221240.contigs.RAST.CDS.730)

42. Glycyl-L-glutamate transport via ABC system
   ATP [cytosol] + Glycyl-L-glutamate [extracellular space] + Water [cytosol] → ADP [cytosol] + Glycyl-L-glutamate [cytosol] + proton [cytosol] + hydrogenphosphate [cytosol]
   Genes: (ERR2221240.contigs.RAST.CDS.792 or ERR2221240.contigs.RAST.CDS.731) or ERR2221240.contigs.RAST.CDS.733 or (ERR2221240.contigs.RAST.CDS.791 or ERR2221240.contigs.RAST.CDS.732) or (ERR2221240.contigs.RAST.CDS.788 or ERR2221240.contigs.RAST.CDS.2340 or ERR2221240.contigs.RAST.CDS.730)

43. Transport of Glycylleucine by the Apical Pept1 Amino Acid Transporters
   Glycylleucine [extracellular space] + proton [extracellular space] → Glycylleucine [cytosol] + proton [cytosol]
   Genes: (ERR2221240.contigs.RAST.CDS.731 or ERR2221240.contigs.RAST.CDS.792) or ERR2221240.contigs.RAST.CDS.733 or (ERR2221240.contigs.RAST.CDS.732 or ERR2221240.contigs.RAST.CDS.791) or (ERR2221240.contigs.RAST.CDS.2340 or ERR2221240.contigs.RAST.CDS.788 or ERR2221240.contigs.RAST.CDS.730)

44. Glycyl-L-methionine transport via ABC system
   ATP [cytosol] + Glycyl-L-methionine [extracellular space] + Water [cytosol] → ADP [cytosol] + Glycyl-L-methionine [cytosol] + proton [cytosol] + hydrogenphosphate [cytosol]
   Genes: (ERR2221240.contigs.RAST.CDS.792 or ERR2221240.contigs.RAST.CDS.731) or ERR2221240.contigs.RAST.CDS.733 or (ERR2221240.contigs.RAST.CDS.732 or ERR2221240.contigs.RAST.CDS.791) or (ERR2221240.contigs.RAST.CDS.2340 or ERR2221240.contigs.RAST.CDS.788 or ERR2221240.contigs.RAST.CDS.730)

45. Glycyl-L-phenylalanine transport via ABC system
   ATP [cytosol] + Glycylphenylalanine [extracellular space] + Water [cytosol] → ADP [cytosol] + Glycylphenylalanine [cytosol] + proton [cytosol] + hydrogenphosphate [cytosol]
   Genes: (ERR2221240.contigs.RAST.CDS.731 or ERR2221240.contigs.RAST.CDS.792) or ERR2221240.contigs.RAST.CDS.733 or (ERR2221240.contigs.RAST.CDS.791 or ERR2221240.contigs.RAST.CDS.732) or (ERR2221240.contigs.RAST.CDS.2340 or ERR2221240.contigs.RAST.CDS.788 or ERR2221240.contigs.RAST.CDS.730)

46. Glycyl-L-proline transport via ABC system
   ATP [cytosol] + Glycylproline [extracellular space] + Water [cytosol] → ADP [cytosol] + Glycylproline [cytosol] + proton [cytosol] + hydrogenphosphate [cytosol]
   Genes: (ERR2221240.contigs.RAST.CDS.731 or ERR2221240.contigs.RAST.CDS.792) or ERR2221240.contigs.RAST.CDS.733 or (ERR2221240.contigs.RAST.CDS.732 or ERR2221240.contigs.RAST.CDS.791) or (ERR2221240.contigs.RAST.CDS.730 or ERR2221240.contigs.RAST.CDS.2340 or ERR2221240.contigs.RAST.CDS.788)

47. Glycyl-L-tyrosine transport via ABC system
   ATP [cytosol] + Glycyl-L-tyrosine [extracellular space] + Water [cytosol] → ADP [cytosol] + Glycyl-L-tyrosine [cytosol] + proton [cytosol] + hydrogenphosphate [cytosol]
   Genes: (ERR2221240.contigs.RAST.CDS.731 or ERR2221240.contigs.RAST.CDS.792) or ERR2221240.contigs.RAST.CDS.733 or (ERR2221240.contigs.RAST.CDS.791 or ERR2221240.contigs.RAST.CDS.732) or (ERR2221240.contigs.RAST.CDS.730 or ERR2221240.contigs.RAST.CDS.788 or ERR2221240.contigs.RAST.CDS.2340)

48. H2O Transport via Diffusion
   Water [extracellular space] ⇌ Water [cytosol]

49. Heme transport via ABC system, EC 3.6.3.41
   ATP [cytosol] + Water [cytosol] + Protoheme [extracellular space] → ADP [cytosol] + proton [cytosol] + Protoheme [cytosol] + hydrogenphosphate [cytosol]

50. Mercury (Hg+2) ABC transporter
   ATP [cytosol] + Water [cytosol] + Hg2+ [cytosol] → ADP [cytosol] + proton [cytosol] + Hg2+ [extracellular space] + hydrogenphosphate [cytosol]
   Genes: ERR2221240.contigs.RAST.CDS.2107 or ERR2221240.contigs.RAST.CDS.2110 or ERR2221240.contigs.RAST.CDS.1812 or ERR2221240.contigs.RAST.CDS.2106

51. Hypoxanthine Transport
   Hypoxanthine [extracellular space] ⇌ Hypoxanthine [cytosol]
   Genes: ERR2221240.contigs.RAST.CDS.2072

52. L-isoleucine transport via ABC system
   ATP [cytosol] + Water [cytosol] + L-isoleucine [extracellular space] → ADP [cytosol] + proton [cytosol] + L-isoleucine [cytosol] + hydrogenphosphate [cytosol]
   Genes: ERR2221240.contigs.RAST.CDS.2411 or ERR2221240.contigs.RAST.CDS.2415 or ERR2221240.contigs.RAST.CDS.2413 or ERR2221240.contigs.RAST.CDS.2412 or ERR2221240.contigs.RAST.CDS.2414

53. L-isoleucine reversible transport via proton symport
   proton [extracellular space] + L-isoleucine [extracellular space] ⇌ proton [cytosol] + L-isoleucine [cytosol]
   Genes: ERR2221240.contigs.RAST.CDS.1759 or ERR2221240.contigs.RAST.CDS.1237

54. L-leucine transport via ABC system
   ATP [cytosol] + Water [cytosol] + L-leucine [extracellular space] → ADP [cytosol] + proton [cytosol] + L-leucine [cytosol] + hydrogenphosphate [cytosol]
   Genes: ERR2221240.contigs.RAST.CDS.2411 or ERR2221240.contigs.RAST.CDS.2415 or ERR2221240.contigs.RAST.CDS.2413 or ERR2221240.contigs.RAST.CDS.2412 or ERR2221240.contigs.RAST.CDS.2414

55. L-leucine reversible transport via proton symport
   proton [extracellular space] + L-leucine [extracellular space] ⇌ proton [cytosol] + L-leucine [cytosol]
   Genes: ERR2221240.contigs.RAST.CDS.1759 or ERR2221240.contigs.RAST.CDS.1237

56. maltose transport via ABC system, EC 3.6.3.19
   ATP [cytosol] + Water [cytosol] + Maltose [extracellular space] → ADP [cytosol] + proton [cytosol] + Maltose [cytosol] + hydrogenphosphate [cytosol]
   Genes: ERR2221240.contigs.RAST.CDS.780

57. maltose transport via PEP:Pyr PTS
   Maltose [extracellular space] + Phosphoenolpyruvate [cytosol] → Maltose 6-phosphate [cytosol] + Pyruvate [cytosol]
   Genes: ERR2221240.contigs.RAST.CDS.2410 and unknown gene and ERR2221240.contigs.RAST.CDS.1402 and ERR2221240.contigs.RAST.CDS.1402

58. D-mannose transport via PEP:Pyr PTS
   D-Mannose [extracellular space] + Phosphoenolpyruvate [cytosol] → D-Mannose 6-phosphate [cytosol] + Pyruvate [cytosol]
   Genes: (ERR2221240.contigs.RAST.CDS.765 or ERR2221240.contigs.RAST.CDS.1404) or (unknown gene and ERR2221240.contigs.RAST.CDS.2410 and (ERR2221240.contigs.RAST.CDS.763 or ERR2221240.contigs.RAST.CDS.1406) and (ERR2221240.contigs.RAST.CDS.763 or ERR2221240.contigs.RAST.CDS.1406) and (ERR2221240.contigs.RAST.CDS.764 or ERR2221240.contigs.RAST.CDS.1405))

59. L-methionyl-L-alanine transport via ABC system
   ATP [cytosol] + Water [cytosol] + L-methionyl-L-alanine [extracellular space] → ADP [cytosol] + proton [cytosol] + L-methionyl-L-alanine [cytosol] + hydrogenphosphate [cytosol]
   Genes: (ERR2221240.contigs.RAST.CDS.731 or ERR2221240.contigs.RAST.CDS.792) or ERR2221240.contigs.RAST.CDS.733 or (ERR2221240.contigs.RAST.CDS.791 or ERR2221240.contigs.RAST.CDS.732) or (ERR2221240.contigs.RAST.CDS.2340 or ERR2221240.contigs.RAST.CDS.788 or ERR2221240.contigs.RAST.CDS.730)

60. D-methionine transport via ABC system
   ATP [cytosol] + Water [cytosol] + D-Methionine [extracellular space] → ADP [cytosol] + proton [cytosol] + D-Methionine [cytosol] + hydrogenphosphate [cytosol]
   Genes: ERR2221240.contigs.RAST.CDS.2220 and unknown gene and ERR2221240.contigs.RAST.CDS.2221

61. L-methionine S-oxide transport via ABC system
   ATP [cytosol] + Water [cytosol] + L-Methionine Sulfoxide [extracellular space] → ADP [cytosol] + proton [cytosol] + L-Methionine Sulfoxide [cytosol] + hydrogenphosphate [cytosol]
   Genes: ERR2221240.contigs.RAST.CDS.2221 and unknown gene and ERR2221240.contigs.RAST.CDS.2220

62. L-methionine R-oxide transport via ABC system
   ATP [cytosol] + Water [cytosol] + L-methionine-R-sulfoxide [extracellular space] → ADP [cytosol] + proton [cytosol] + L-methionine-R-sulfoxide [cytosol] + hydrogenphosphate [cytosol]
   Genes: ERR2221240.contigs.RAST.CDS.2221 and unknown gene and ERR2221240.contigs.RAST.CDS.2220

63. L-methionine transport via ABC system
   ATP [cytosol] + Water [cytosol] + L-methionine [extracellular space] → ADP [cytosol] + proton [cytosol] + L-methionine [cytosol] + hydrogenphosphate [cytosol]
   Genes: ERR2221240.contigs.RAST.CDS.2221 and unknown gene and ERR2221240.contigs.RAST.CDS.2220

64. magnesium transport via ABC system, EC 3.6.3.2
   ATP [cytosol] + Water [cytosol] + magnesium [extracellular space] → ADP [cytosol] + proton [cytosol] + magnesium [cytosol] + hydrogenphosphate [cytosol]

65. Menaquinone secretion (menaquinone 7)
   Menaquinone 7 [extracellular space] → Menaquinone 7 [cytosol]

66. mannitol transport via PEP:Pyr PTS
   D-Mannitol [extracellular space] + Phosphoenolpyruvate [cytosol] → D-Mannitol 1-phosphate [cytosol] + Pyruvate [cytosol]
   Genes: unknown genes and ERR2221240.contigs.RAST.CDS.2410 and unknown genes

67. manganese transport in via proton symport
   proton [extracellular space] + Mn2+ [extracellular space] → proton [cytosol] + Mn2+ [cytosol]

68. Transport of Ammonium ion, EC 3.2.1.18
   Ammonium [extracellular space] ⇌ Ammonium [cytosol]

69. O2 transport in via diffusion
   O2 [extracellular space] → O2 [cytosol]

70. Lead (Pb+2) ABC transporter
   ATP [cytosol] + Water [cytosol] + Lead [cytosol] → ADP [cytosol] + proton [cytosol] + Lead [extracellular space] + hydrogenphosphate [cytosol]
   Genes: ERR2221240.contigs.RAST.CDS.2106 or ERR2221240.contigs.RAST.CDS.2110 or ERR2221240.contigs.RAST.CDS.2107 or ERR2221240.contigs.RAST.CDS.1812

71. L-phenylalanine reversible transport via proton symport
   proton [extracellular space] + L-phenylalanine [extracellular space] ⇌ proton [cytosol] + L-phenylalanine [cytosol]

72. phosphate transport via ABC system, EC 3.6.3.27
   ATP [cytosol] + Water [cytosol] + hydrogenphosphate [extracellular space] → ADP [cytosol] + proton [cytosol] + 2 hydrogenphosphate [cytosol]
   Genes: ERR2221240.contigs.RAST.CDS.1511 and ERR2221240.contigs.RAST.CDS.1514 and ERR2221240.contigs.RAST.CDS.1513 and ERR2221240.contigs.RAST.CDS.1512

73. PIt7ir
   3 Sodium [extracellular space] + hydrogenphosphate [extracellular space] → 3 Sodium [cytosol] + hydrogenphosphate [cytosol]
   Genes: ERR2221240.contigs.RAST.CDS.221 or ERR2221240.contigs.RAST.CDS.1665

74. L-proline transport via ABC system
   ATP [cytosol] + Water [cytosol] + L-proline [extracellular space] → ADP [cytosol] + proton [cytosol] + hydrogenphosphate [cytosol] + L-proline [cytosol]
   Genes: ERR2221240.contigs.RAST.CDS.1730

75. Putrescine-ABC transport, EC 3.6.3.31
   ATP [cytosol] + Water [cytosol] + Putrescine [extracellular space] → ADP [cytosol] + proton [cytosol] + hydrogenphosphate [cytosol] + Putrescine [cytosol]
   Genes: ERR2221240.contigs.RAST.CDS.247 and unknown gene and ERR2221240.contigs.RAST.CDS.248 and unknown genes and ERR2221240.contigs.RAST.CDS.246

76. riboflavin transport in via proton symport reversible
   proton [extracellular space] + Riboflavin [extracellular space] ⇌ proton [cytosol] + Riboflavin [cytosol]
   Genes: ERR2221240.contigs.RAST.CDS.1542

77. salicin transport via PEP:Pyr PTS
   Phosphoenolpyruvate [cytosol] + Salicin [extracellular space] → Pyruvate [cytosol] + Salicin 6-phosphate [cytosol]
   Genes: unknown genes and ERR2221240.contigs.RAST.CDS.2410 and unknown gene

78. D sorbitol transport via PEPPyr PTS
   Phosphoenolpyruvate [cytosol] + D-glucitol [extracellular space] → Pyruvate [cytosol] + D-Sorbitol 6-phosphate [cytosol]
   Genes: ERR2221240.contigs.RAST.CDS.2410 and unknown genes

79. Siroheme transport via ABC system
   ATP [cytosol] + Water [cytosol] + Siroheme [extracellular space] → ADP [cytosol] + proton [cytosol] + hydrogenphosphate [cytosol] + Siroheme [cytosol]

80. sulfate transport in via proton symport
   proton [extracellular space] + sulfate [extracellular space] ⇌ proton [cytosol] + sulfate [cytosol]
   Genes: ERR2221240.contigs.RAST.CDS.213

81. spermidine transport via ABC system, EC 3.6.3.31
   ATP [cytosol] + Water [cytosol] + Spermidine [extracellular space] → ADP [cytosol] + proton [cytosol] + hydrogenphosphate [cytosol] + Spermidine [cytosol]
   Genes: ERR2221240.contigs.RAST.CDS.247 and unknown genes and ERR2221240.contigs.RAST.CDS.248 and unknown genes and ERR2221240.contigs.RAST.CDS.246

82. Succinate transport via diffusion
   Succinate [cytosol] ⇌ Succinate [extracellular space]

83. sucrose transport via PEP:Pyr PTS, EC 2.7.1.69
   Phosphoenolpyruvate [cytosol] + Sucrose [extracellular space] → Pyruvate [cytosol] + Sucrose 6-phosphate [cytosol]
   Genes: unknown gene and ERR2221240.contigs.RAST.CDS.2410 and unknown genes

84. thiamine transport via ABC system
   ATP [cytosol] + Water [cytosol] + Thiamin [extracellular space] → ADP [cytosol] + proton [cytosol] + hydrogenphosphate [cytosol] + Thiamin [cytosol]

85. trehalose transport via PEP:Pyr PTS, EC 2.7.1.69
   Phosphoenolpyruvate [cytosol] + Trehalose [extracellular space] → Pyruvate [cytosol] + alpha,alpha-Trehalose 6-phosphate [cytosol]
   Genes: ERR2221240.contigs.RAST.CDS.2410 and unknown genes

86. L-tyrosine reversible transport via proton symport
   proton [extracellular space] + L-tyrosine [extracellular space] ⇌ proton [cytosol] + L-tyrosine [cytosol]

87. uracil transport in via proton symport
   proton [extracellular space] + uracil [extracellular space] → proton [cytosol] + uracil [cytosol]
   Genes: ERR2221240.contigs.RAST.CDS.1339

88. L-valine transport via ABC system
   ATP [cytosol] + Water [cytosol] + L-valine [extracellular space] → ADP [cytosol] + proton [cytosol] + hydrogenphosphate [cytosol] + L-valine [cytosol]
   Genes: ERR2221240.contigs.RAST.CDS.2411 or ERR2221240.contigs.RAST.CDS.2415 or ERR2221240.contigs.RAST.CDS.2413 or ERR2221240.contigs.RAST.CDS.2412 or ERR2221240.contigs.RAST.CDS.2414

89. L-valine reversible transport via proton symport
   proton [extracellular space] + L-valine [extracellular space] ⇌ proton [cytosol] + L-valine [cytosol]
   Genes: ERR2221240.contigs.RAST.CDS.1759 or ERR2221240.contigs.RAST.CDS.1237

90. xanthine transport in via proton symport
   proton [extracellular space] + Xanthine [extracellular space] → proton [cytosol] + Xanthine [cytosol]
   Genes: ERR2221240.contigs.RAST.CDS.2334

91. Y+Lat2 Utilized Transport
   L-arginine [extracellular space] + Ornithine [cytosol] ⇌ L-arginine [cytosol] + Ornithine [extracellular space]
   Genes: ERR2221240.contigs.RAST.CDS.1547 or ERR2221240.contigs.RAST.CDS.601 or ERR2221240.contigs.RAST.CDS.1371 or ERR2221240.contigs.RAST.CDS.2105

92. Major Facilitator(MFS) TCDB:2.A.1.14.6
   Chloride [extracellular space] ⇌ Chloride [cytosol]
   Genes: ERR2221240.contigs.RAST.CDS.2037

93. Copper transport via ABC system, EC 3.6.3.4
   ATP [cytosol] + Cu2+ [extracellular space] + Water [cytosol] → ADP [cytosol] + Cu2+ [cytosol] + proton [cytosol] + hydrogenphosphate [cytosol]
   Genes: ERR2221240.contigs.RAST.CDS.2106 or ERR2221240.contigs.RAST.CDS.2107 or ERR2221240.contigs.RAST.CDS.2110 or ERR2221240.contigs.RAST.CDS.1812

94. Copper export via ATPase, EC 3.6.3, 3.6.3.4
   ATP [cytosol] + Cu2+ [cytosol] + Water [cytosol] → ADP [cytosol] + Cu2+ [extracellular space] + proton [cytosol] + hydrogenphosphate [cytosol]
   Genes: ERR2221240.contigs.RAST.CDS.2106 or ERR2221240.contigs.RAST.CDS.2107 or ERR2221240.contigs.RAST.CDS.2110 or ERR2221240.contigs.RAST.CDS.1812

95. H+/K+ Gastric/Non-Gastric P-ATPase And ABC ATPase, EC 3.6.3.10, 3.6.3.12
   ATP [cytosol] + Water [cytosol] + potassium [extracellular space] → ADP [cytosol] + proton [extracellular space] + potassium [cytosol] + hydrogenphosphate [cytosol]
   Genes: ERR2221240.contigs.RAST.CDS.1747 or ERR2221240.contigs.RAST.CDS.1748 or ERR2221240.contigs.RAST.CDS.1746

96. potassium transport via uniport reversible (facilitated diffusion)
   potassium [extracellular space] ⇌ potassium [cytosol]

97. potassium proton antiporter irreversible
   proton [extracellular space] + potassium [cytosol] → proton [cytosol] + potassium [extracellular space]
   Genes: ERR2221240.contigs.RAST.CDS.602 or (ERR2221240.contigs.RAST.CDS.1758 or ERR2221240.contigs.RAST.CDS.603 or ERR2221240.contigs.RAST.CDS.1910 or ERR2221240.contigs.RAST.CDS.1911)

98. Zinc transport out via antiport
   proton [extracellular space] + potassium [extracellular space] + Zinc [cytosol] ⇌ proton [cytosol] + potassium [cytosol] + Zinc [extracellular space]

Genes: ERR2221240.contigs.RAST.CDS.2410, ERR2221240.contigs.RAST.CDS.710, ERR2221240.contigs.RAST.CDS.2155, ERR2221240.contigs.RAST.CDS.2154, ERR2221240.contigs.RAST.CDS.731, ERR2221240.contigs.RAST.CDS.792, ERR2221240.contigs.RAST.CDS.733, ERR2221240.contigs.RAST.CDS.791, ERR2221240.contigs.RAST.CDS.732, ERR2221240.contigs.RAST.CDS.730, ERR2221240.contigs.RAST.CDS.788, ERR2221240.contigs.RAST.CDS.2340, ERR2221240.contigs.RAST.CDS.1653, ERR2221240.contigs.RAST.CDS.780, ERR2221240.contigs.RAST.CDS.668, ERR2221240.contigs.RAST.CDS.1890, ERR2221240.contigs.RAST.CDS.2106, ERR2221240.contigs.RAST.CDS.2107, ERR2221240.contigs.RAST.CDS.2110, ERR2221240.contigs.RAST.CDS.1812, ERR2221240.contigs.RAST.CDS.1387, ERR2221240.contigs.RAST.CDS.1038, ERR2221240.contigs.RAST.CDS.1251, ERR2221240.contigs.RAST.CDS.1250, ERR2221240.contigs.RAST.CDS.2353, ERR2221240.contigs.RAST.CDS.2190, ERR2221240.contigs.RAST.CDS.205, ERR2221240.contigs.RAST.CDS.1915, ERR2221240.contigs.RAST.CDS.760, ERR2221240.contigs.RAST.CDS.2113, ERR2221240.contigs.RAST.CDS.387, ERR2221240.contigs.RAST.CDS.709, ERR2221240.contigs.RAST.CDS.1402, ERR2221240.contigs.RAST.CDS.1730, ERR2221240.contigs.RAST.CDS.1747, ERR2221240.contigs.RAST.CDS.1748, ERR2221240.contigs.RAST.CDS.1746, ERR2221240.contigs.RAST.CDS.2072, ERR2221240.contigs.RAST.CDS.2411, ERR2221240.contigs.RAST.CDS.2415, ERR2221240.contigs.RAST.CDS.2413, ERR2221240.contigs.RAST.CDS.2412, ERR2221240.contigs.RAST.CDS.2414, ERR2221240.contigs.RAST.CDS.1759, ERR2221240.contigs.RAST.CDS.1237, ERR2221240.contigs.RAST.CDS.602, ERR2221240.contigs.RAST.CDS.1758, ERR2221240.contigs.RAST.CDS.603, ERR2221240.contigs.RAST.CDS.1910, ERR2221240.contigs.RAST.CDS.1911, ERR2221240.contigs.RAST.CDS.765, ERR2221240.contigs.RAST.CDS.1404, ERR2221240.contigs.RAST.CDS.763, ERR2221240.contigs.RAST.CDS.1406, ERR2221240.contigs.RAST.CDS.764, ERR2221240.contigs.RAST.CDS.1405, ERR2221240.contigs.RAST.CDS.2220, ERR2221240.contigs.RAST.CDS.2221, ERR2221240.contigs.RAST.CDS.1511, ERR2221240.contigs.RAST.CDS.1514, ERR2221240.contigs.RAST.CDS.1513, ERR2221240.contigs.RAST.CDS.1512, ERR2221240.contigs.RAST.CDS.221, ERR2221240.contigs.RAST.CDS.1665, ERR2221240.contigs.RAST.CDS.247, ERR2221240.contigs.RAST.CDS.248, ERR2221240.contigs.RAST.CDS.246, ERR2221240.contigs.RAST.CDS.1542, ERR2221240.contigs.RAST.CDS.213, ERR2221240.contigs.RAST.CDS.1339, ERR2221240.contigs.RAST.CDS.2334, ERR2221240.contigs.RAST.CDS.1547, ERR2221240.contigs.RAST.CDS.601, ERR2221240.contigs.RAST.CDS.1371, ERR2221240.contigs.RAST.CDS.2105, ERR2221240.contigs.RAST.CDS.2037